Biosynthesis of secondary metabolites - Providencia lanzhouensis (part 1 of 3)
KEGG pathway plaz01110
Organism: Providencia lanzhouensis (Prokaryotes > Bacteria > Enterobacteria > Providencia)
Projected from a reference pathway through KEGG orthologs, so not all of it need apply to this organism.
Class: Pathway map

[Heme biosynthesis, plants and bacteria, glutamate => heme (module M00121, complete in this genome)]
1. L-Glutamate <=> L-Glutamyl-tRNA(Glu). tRNA(Glu) + L-Glutamate + ATP <=> L-Glutamyl-tRNA(Glu) + Diphosphate + AMP (R05578, EC 6.1.1.17). Catalysed by glutamyl-tRNA synthetase: gltX (ACIH2S_12545).
2. L-Glutamyl-tRNA(Glu) <=> (S)-4-Amino-5-oxopentanoate. L-Glutamyl-tRNA(Glu) + NADPH + H+ <=> (S)-4-Amino-5-oxopentanoate + tRNA(Glu) + NADP+ (R04109, EC 1.2.1.70). Catalysed by glutamyl-tRNA reductase: hemA (ACIH2S_08700).
3. (S)-4-Amino-5-oxopentanoate <=> 5-Aminolevulinate. 5-Aminolevulinate <=> (S)-4-Amino-5-oxopentanoate (R02272, EC 5.4.3.8). Catalysed by glutamate-1-semialdehyde 2,1-aminomutase: hemL (ACIH2S_14820).
4. 5-Aminolevulinate <=> Porphobilinogen. 2 5-Aminolevulinate <=> Porphobilinogen + 2 H2O (R00036, EC 4.2.1.24). Catalysed by porphobilinogen synthase: hemB (ACIH2S_09820).
5. Porphobilinogen <=> Hydroxymethylbilane. 4 Porphobilinogen + H2O <=> Hydroxymethylbilane + 4 Ammonia (R00084, EC 2.5.1.61). Catalysed by hydroxymethylbilane synthase: hemC (ACIH2S_18265).
6. Hydroxymethylbilane <=> Uroporphyrinogen III. Hydroxymethylbilane <=> Uroporphyrinogen III + H2O (R03165, EC 4.2.1.75). Catalysed by uroporphyrinogen-III synthase: ACIH2S_18270.
7. Uroporphyrinogen III <=> Coproporphyrinogen III. Uroporphyrinogen III <=> Coproporphyrinogen III + 4 CO2 (R03197, EC 4.1.1.37). Catalysed by uroporphyrinogen decarboxylase: hemE (ACIH2S_01915).
8. Coproporphyrinogen III <=> Protoporphyrinogen IX. Coproporphyrinogen III + Oxygen <=> Protoporphyrinogen IX + 2 CO2 + 2 H2O (R03220, EC 1.3.3.3). Catalysed by coproporphyrinogen III oxidase: hemF (ACIH2S_12660). Alternatively: Coproporphyrinogen III + 2 S-Adenosyl-L-methionine <=> Protoporphyrinogen IX + 2 CO2 + 2 L-Methionine + 2 5'-Deoxyadenosine (R06895, EC 1.3.98.3). Catalysed by oxygen-independent coproporphyrinogen III oxidase: hemN (ACIH2S_01235).
9. Protoporphyrinogen IX <=> Protoporphyrin. Protoporphyrinogen IX + 3 Quinone <=> Protoporphyrin + 3 Hydroquinone (R09489, EC 1.3.5.3). Catalysed by menaquinone-dependent protoporphyrinogen oxidase: hemG (ACIH2S_02770).
10. Protoporphyrin <=> Heme. Protoporphyrin + Fe2+ <=> Heme + 2 H+ (R00310, EC 4.98.1.1). Catalysed by protoporphyrin/coproporphyrin ferrochelatase: hemH (ACIH2S_14685).

[Valine/isoleucine biosynthesis, pyruvate => valine / 2-oxobutanoate => isoleucine (module M00019, complete in this genome)]
1. Pyruvate <=> (S)-2-Acetolactate. (S)-2-Acetolactate + CO2 <=> 2 Pyruvate (R00226, EC 2.2.1.6). Catalysed by acetolactate synthase I/II/III large subunit: ilvB (ACIH2S_02585), ilvI (ACIH2S_14135), ilvG (ACIH2S_18430); acetolactate synthase I/III small subunit: ilvN (ACIH2S_02590), ilvN (ACIH2S_14130); acetolactate synthase II small subunit: ilvM (ACIH2S_18425).
2. (S)-2-Acetolactate <=> 3-Hydroxy-3-methyl-2-oxobutanoic acid (R05071, EC 1.1.1.86). Catalysed by ketol-acid reductoisomerase: ilvC (ACIH2S_18400).
3. 3-Hydroxy-3-methyl-2-oxobutanoic acid <=> (R)-2,3-Dihydroxy-3-methylbutanoate. (R)-2,3-Dihydroxy-3-methylbutanoate + NADP+ <=> 3-Hydroxy-3-methyl-2-oxobutanoic acid + NADPH + H+ (R04440, EC 1.1.1.86). Catalysed by ketol-acid reductoisomerase: ilvC.
* Alternative to steps 2-3: (S)-2-Acetolactate => (R)-2,3-Dihydroxy-3-methylbutanoate. (R)-2,3-Dihydroxy-3-methylbutanoate + NADP+ <=> (S)-2-Acetolactate + NADPH + H+ (R04439, EC 1.1.1.86). Catalysed by ketol-acid reductoisomerase: ilvC.
4. (R)-2,3-Dihydroxy-3-methylbutanoate <=> 3-Methyl-2-oxobutanoic acid. (R)-2,3-Dihydroxy-3-methylbutanoate <=> 3-Methyl-2-oxobutanoic acid + H2O (R04441, EC 4.2.1.9). Catalysed by dihydroxy-acid dehydratase: ilvD (ACIH2S_18415).
5. 3-Methyl-2-oxobutanoic acid <=> L-Valine. L-Valine + 2-Oxoglutarate <=> 3-Methyl-2-oxobutanoic acid + L-Glutamate (R01214, EC 2.6.1.42). Catalysed by branched-chain amino acid aminotransferase: ACIH2S_18420.
6. New starting compound: 2-Oxobutanoate <=> (S)-2-Aceto-2-hydroxybutanoate. Pyruvate + 2-Oxobutanoate <=> (S)-2-Aceto-2-hydroxybutanoate + CO2 (R08648, EC 2.2.1.6). Catalysed by acetolactate synthase I/II/III large subunit: ilvB, ilvI, ilvG; acetolactate synthase I/III small subunit: ilvN; acetolactate synthase II small subunit: ilvM.
7. (S)-2-Aceto-2-hydroxybutanoate <=> (R)-3-Hydroxy-3-methyl-2-oxopentanoate (R05069, EC 1.1.1.86). Catalysed by ketol-acid reductoisomerase: ilvC.
8. (R)-3-Hydroxy-3-methyl-2-oxopentanoate <=> (R)-2,3-Dihydroxy-3-methylpentanoate. (R)-2,3-Dihydroxy-3-methylpentanoate + NADP+ <=> (R)-3-Hydroxy-3-methyl-2-oxopentanoate + NADPH + H+ (R05068, EC 1.1.1.86). Catalysed by ketol-acid reductoisomerase: ilvC.
9. (R)-2,3-Dihydroxy-3-methylpentanoate <=> (S)-3-Methyl-2-oxopentanoic acid. (R)-2,3-Dihydroxy-3-methylpentanoate <=> (S)-3-Methyl-2-oxopentanoic acid + H2O (R05070, EC 4.2.1.9). Catalysed by dihydroxy-acid dehydratase: ilvD.
10. (S)-3-Methyl-2-oxopentanoic acid <=> L-Isoleucine. L-Isoleucine + 2-Oxoglutarate <=> (S)-3-Methyl-2-oxopentanoic acid + L-Glutamate (R02199, EC 2.6.1.42). Catalysed by branched-chain amino acid aminotransferase: ACIH2S_18420.

[Histidine biosynthesis, PRPP => histidine (module M00026, complete in this genome)]
1. 5-Phospho-alpha-D-ribose 1-diphosphate <=> 1-(5-Phospho-D-ribosyl)-ATP. 1-(5-Phospho-D-ribosyl)-ATP + Diphosphate <=> ATP + 5-Phospho-alpha-D-ribose 1-diphosphate (R01071, EC 2.4.2.17). Catalysed by ATP phosphoribosyltransferase: hisG (ACIH2S_05865).
2. 1-(5-Phospho-D-ribosyl)-ATP <=> Phosphoribosyl-AMP. 1-(5-Phospho-D-ribosyl)-ATP + H2O <=> Phosphoribosyl-AMP + Diphosphate (R04035, EC 3.6.1.31). Catalysed by phosphoribosyl-AMP cyclohydrolase / phosphoribosyl-ATP pyrophosphohydrolase: hisIE (ACIH2S_05830).
3. Phosphoribosyl-AMP <=> 5-(5-Phospho-D-ribosylaminoformimino)-1-(5-phosphoribosyl)-imidazole-4-carboxamide. Phosphoribosyl-AMP + H2O <=> 5-(5-Phospho-D-ribosylaminoformimino)-1-(5-phosphoribosyl)-imidazole-4-carboxamide (R04037, EC 3.5.4.19). Catalysed by phosphoribosyl-AMP cyclohydrolase / phosphoribosyl-ATP pyrophosphohydrolase: hisIE.
4. 5-(5-Phospho-D-ribosylaminoformimino)-1-(5-phosphoribosyl)-imidazole-4-carboxamide <=> N-(5'-Phospho-D-1'-ribulosylformimino)-5-amino-1-(5''-phospho-D-ribosyl)-4-imidazolecarboxamide (R04640, EC 5.3.1.16). Catalysed by phosphoribosylformimino-5-aminoimidazole carboxamide ribotide isomerase: hisA (ACIH2S_05840).
5. N-(5'-Phospho-D-1'-ribulosylformimino)-5-amino-1-(5''-phospho-D-ribosyl)-4-imidazolecarboxamide <=> D-erythro-1-(Imidazol-4-yl)glycerol 3-phosphate. N-(5'-Phospho-D-1'-ribulosylformimino)-5-amino-1-(5''-phospho-D-ribosyl)-4-imidazolecarboxamide + L-Glutamine <=> D-erythro-1-(Imidazol-4-yl)glycerol 3-phosphate + 1-(5'-Phosphoribosyl)-5-amino-4-imidazolecarboxamide + L-Glutamate (R04558, EC 4.3.2.10). Catalysed by imidazole glycerol-phosphate synthase subunit HisF: hisF (ACIH2S_05835); imidazole glycerol-phosphate synthase subunit HisH: hisH (ACIH2S_05845).
6. D-erythro-1-(Imidazol-4-yl)glycerol 3-phosphate <=> 3-(Imidazol-4-yl)-2-oxopropyl phosphate. D-erythro-1-(Imidazol-4-yl)glycerol 3-phosphate <=> 3-(Imidazol-4-yl)-2-oxopropyl phosphate + H2O (R03457, EC 4.2.1.19). Catalysed by imidazoleglycerol-phosphate dehydratase / histidinol-phosphatase: hisB (ACIH2S_05850).
7. 3-(Imidazol-4-yl)-2-oxopropyl phosphate <=> L-Histidinol phosphate. L-Histidinol phosphate + 2-Oxoglutarate <=> 3-(Imidazol-4-yl)-2-oxopropyl phosphate + L-Glutamate (R03243, EC 2.6.1.9). Catalysed by histidinol-phosphate aminotransferase: hisC (ACIH2S_05855), ACIH2S_10880.
8. L-Histidinol phosphate <=> L-Histidinol. L-Histidinol phosphate + H2O <=> L-Histidinol + Orthophosphate (R03013, EC 3.1.3.15). Catalysed by imidazoleglycerol-phosphate dehydratase / histidinol-phosphatase: hisB.
9. L-Histidinol <=> L-Histidinal. L-Histidinol + NAD+ <=> L-Histidinal + NADH + H+ (R03012, EC 1.1.1.23). Catalysed by histidinol dehydrogenase: hisD (ACIH2S_05860).
10. L-Histidinal <=> L-Histidine. L-Histidinal + H2O + NAD+ <=> L-Histidine + NADH + H+ (R01163, EC 1.1.1.23). Catalysed by histidinol dehydrogenase: hisD.

[Riboflavin biosynthesis, plants and bacteria, GTP => riboflavin/FMN/FAD (module M00125, complete in this genome)]
1. GTP <=> 2,5-Diamino-6-(5-phospho-D-ribosylamino)pyrimidin-4(3H)-one. GTP + 4 H2O <=> Formate + 2,5-Diamino-6-(5-phospho-D-ribosylamino)pyrimidin-4(3H)-one + 2 Orthophosphate (R00425, EC 3.5.4.25). Catalysed by GTP cyclohydrolase II: ribA (ACIH2S_09815).
2. 2,5-Diamino-6-(5-phospho-D-ribosylamino)pyrimidin-4(3H)-one <=> 5-Amino-6-(5'-phosphoribosylamino)uracil. 2,5-Diamino-6-(5-phospho-D-ribosylamino)pyrimidin-4(3H)-one + H2O <=> 5-Amino-6-(5'-phosphoribosylamino)uracil + Ammonia (R03459, EC 3.5.4.26). Catalysed by diaminohydroxyphosphoribosylaminopyrimidine deaminase / 5-amino-6-(5-phosphoribosylamino)uracil reductase: ribD (ACIH2S_03825).
3. 5-Amino-6-(5'-phosphoribosylamino)uracil <=> 5-Amino-6-(5'-phospho-D-ribitylamino)uracil. 5-Amino-6-(5'-phospho-D-ribitylamino)uracil + NADP+ <=> 5-Amino-6-(5'-phosphoribosylamino)uracil + NADPH + H+ (R03458, EC 1.1.1.193). Catalysed by diaminohydroxyphosphoribosylaminopyrimidine deaminase / 5-amino-6-(5-phosphoribosylamino)uracil reductase: ribD.
4. 5-Amino-6-(5'-phospho-D-ribitylamino)uracil <=> 5-Amino-6-(1-D-ribitylamino)uracil. 5-Amino-6-(5'-phospho-D-ribitylamino)uracil + H2O <=> 5-Amino-6-(1-D-ribitylamino)uracil + Orthophosphate (R07280, EC 3.1.3.104). Catalysed by FMN hydrolase / 5-amino-6-(5-phospho-D-ribitylamino)uracil phosphatase: yigB (ACIH2S_18230).
5. New starting compound: D-Ribulose 5-phosphate <=> L-3,4-Dihydroxybutan-2-one 4-phosphate. D-Ribulose 5-phosphate <=> L-3,4-Dihydroxybutan-2-one 4-phosphate + Formate (R07281, EC 4.1.99.12). Catalysed by 3,4-dihydroxy 2-butanone 4-phosphate synthase: ribB (ACIH2S_15735).
6. 5-Amino-6-(1-D-ribitylamino)uracil + L-3,4-Dihydroxybutan-2-one 4-phosphate <=> 6,7-Dimethyl-8-(D-ribityl)lumazine. 5-Amino-6-(1-D-ribitylamino)uracil + L-3,4-Dihydroxybutan-2-one 4-phosphate <=> 6,7-Dimethyl-8-(D-ribityl)lumazine + 2 H2O + Orthophosphate (R04457, EC 2.5.1.78). Catalysed by 6,7-dimethyl-8-ribityllumazine synthase: ribE (ACIH2S_03830).
7. 6,7-Dimethyl-8-(D-ribityl)lumazine <=> Riboflavin. 2 6,7-Dimethyl-8-(D-ribityl)lumazine <=> Riboflavin + 5-Amino-6-(1-D-ribitylamino)uracil (R00066, EC 2.5.1.9). Catalysed by riboflavin synthase: ACIH2S_08240.
8. Riboflavin <=> FMN. ATP + Riboflavin <=> ADP + FMN (R00549, EC 2.7.1.26). Catalysed by riboflavin kinase / FMN adenylyltransferase: ribF (ACIH2S_03645).
9. FMN <=> FAD. ATP + FMN <=> Diphosphate + FAD (R00161, EC 2.7.7.2). Catalysed by riboflavin kinase / FMN adenylyltransferase: ribF.

[Menaquinone biosynthesis, chorismate (+ polyprenyl-PP) => menaquinol (module M00116, complete in this genome)]
1. Chorismate <=> Isochorismate (R01717, EC 5.4.4.2). Catalysed by menaquinone-specific isochorismate synthase: ACIH2S_12095.
2. Isochorismate <=> 2-Succinyl-5-enolpyruvyl-6-hydroxy-3-cyclohexene-1-carboxylate. Isochorismate + 2-Oxoglutarate <=> 2-Succinyl-5-enolpyruvyl-6-hydroxy-3-cyclohexene-1-carboxylate + CO2 (R08165, EC 2.2.1.9). Catalysed by 2-succinyl-5-enolpyruvyl-6-hydroxy-3-cyclohexene-1-carboxylate synthase: menD (ACIH2S_12090).
3. 2-Succinyl-5-enolpyruvyl-6-hydroxy-3-cyclohexene-1-carboxylate <=> (1R,6R)-6-Hydroxy-2-succinylcyclohexa-2,4-diene-1-carboxylate. 2-Succinyl-5-enolpyruvyl-6-hydroxy-3-cyclohexene-1-carboxylate <=> (1R,6R)-6-Hydroxy-2-succinylcyclohexa-2,4-diene-1-carboxylate + Pyruvate (R08166, EC 4.2.99.20). Catalysed by 2-succinyl-6-hydroxy-2,4-cyclohexadiene-1-carboxylate synthase: menH (ACIH2S_12085).
4. (1R,6R)-6-Hydroxy-2-succinylcyclohexa-2,4-diene-1-carboxylate <=> 2-Succinylbenzoate. 2-Succinylbenzoate + H2O <=> (1R,6R)-6-Hydroxy-2-succinylcyclohexa-2,4-diene-1-carboxylate (R04031, EC 4.2.1.113). Catalysed by o-succinylbenzoate synthase: menC (ACIH2S_12075).
5. 2-Succinylbenzoate <=> 2-Succinylbenzoyl-CoA. ATP + 2-Succinylbenzoate + CoA <=> AMP + Diphosphate + 2-Succinylbenzoyl-CoA (R04030, EC 6.2.1.26). Catalysed by o-succinylbenzoate---CoA ligase: menE (ACIH2S_12070).
6. 2-Succinylbenzoyl-CoA <=> 1,4-Dihydroxy-2-naphthoyl-CoA. 2-Succinylbenzoyl-CoA <=> 1,4-Dihydroxy-2-naphthoyl-CoA + H2O (R07263, EC 4.1.3.36). Catalysed by naphthoate synthase: menB (ACIH2S_12080).
7. 1,4-Dihydroxy-2-naphthoyl-CoA <=> 1,4-Dihydroxy-2-naphthoate. 1,4-Dihydroxy-2-naphthoyl-CoA + H2O <=> 1,4-Dihydroxy-2-naphthoate + CoA (R07262, EC 3.1.2.28). Catalysed by 1,4-dihydroxy-2-naphthoyl-CoA hydrolase: ACIH2S_08170.
8. 1,4-Dihydroxy-2-naphthoate + all-trans-Polyprenyl diphosphate <=> Demethylmenaquinol. all-trans-Polyprenyl diphosphate + 1,4-Dihydroxy-2-naphthoate <=> Demethylmenaquinol + Diphosphate + CO2 (R10757, EC 2.5.1.74). Catalysed by 1,4-dihydroxy-2-naphthoate polyprenyltransferase: ACIH2S_18910.
9. Demethylmenaquinol <=> Menaquinol. Demethylmenaquinol + S-Adenosyl-L-methionine <=> Menaquinol + S-Adenosyl-L-homocysteine (R09736, EC 2.1.1.163). Catalysed by demethylmenaquinone methyltransferase / 2-methoxy-6-polyprenyl-1,4-benzoquinol methylase: ubiE (ACIH2S_02695).

[Ubiquinone biosynthesis, prokaryotes, chorismate (+ polyprenyl-PP) => ubiquinol (module M00117, complete in this genome)]
1. Chorismate <=> 4-Hydroxybenzoate. 4-Hydroxybenzoate + Pyruvate <=> Chorismate (R01302, EC 4.1.3.40). Catalysed by chorismate lyase: ubiC (ACIH2S_02050).
2. 4-Hydroxybenzoate + all-trans-Polyprenyl diphosphate <=> 4-Hydroxy-3-polyprenylbenzoate. all-trans-Polyprenyl diphosphate + 4-Hydroxybenzoate <=> 4-Hydroxy-3-polyprenylbenzoate + Diphosphate (R05000, EC 2.5.1.39). Catalysed by 4-hydroxybenzoate polyprenyltransferase: ubiA (ACIH2S_02055).
3. 4-Hydroxy-3-polyprenylbenzoate <=> 2-Polyprenylphenol. 2-Polyprenylphenol + CO2 <=> 4-Hydroxy-3-polyprenylbenzoate (R04985, EC 4.1.1.98). Catalysed by 4-hydroxy-3-polyprenylbenzoate decarboxylase: ubiD (ACIH2S_02735); flavin prenyltransferase: ACIH2S_12245.
4. 2-Polyprenylphenol <=> 2-Polyprenyl-6-hydroxyphenol. 2-Polyprenylphenol + NADPH + H+ + Oxygen <=> 2-Polyprenyl-6-hydroxyphenol + NADP+ + H2O (R08768, EC 1.14.13.240). Catalysed by 2-polyprenylphenol 6-hydroxylase: ubiI (ACIH2S_13870).
5. 2-Polyprenyl-6-hydroxyphenol <=> 2-Polyprenyl-6-methoxyphenol. 2-Polyprenyl-6-hydroxyphenol + S-Adenosyl-L-methionine <=> 2-Polyprenyl-6-methoxyphenol + S-Adenosyl-L-homocysteine (R08769, EC 2.1.1.222). Catalysed by 2-polyprenyl-6-hydroxyphenyl methylase / 3-demethylubiquinone-9 3-methyltransferase: ubiG (ACIH2S_12030).
6. 2-Polyprenyl-6-methoxyphenol <=> 2-Methoxy-6-all-trans-polyprenyl-1,4-benzoquinol. 2-Polyprenyl-6-methoxyphenol + Oxygen <=> 2-Methoxy-6-all-trans-polyprenyl-1,4-benzoquinol + H2O (R12658, EC 1.14.13.-). Catalysed by 2-octaprenyl-6-methoxyphenol hydroxylase: ubiH (ACIH2S_13875).
7. 2-Methoxy-6-all-trans-polyprenyl-1,4-benzoquinol <=> 5-Methoxy-2-methyl-3-(all-trans-polyprenyl)benzene-1,4-diol. S-Adenosyl-L-methionine + 2-Methoxy-6-all-trans-polyprenyl-1,4-benzoquinol <=> S-Adenosyl-L-homocysteine + 5-Methoxy-2-methyl-3-(all-trans-polyprenyl)benzene-1,4-diol (R09737, EC 2.1.1.201). Catalysed by demethylmenaquinone methyltransferase / 2-methoxy-6-polyprenyl-1,4-benzoquinol methylase: ubiE.
8. 5-Methoxy-2-methyl-3-(all-trans-polyprenyl)benzene-1,4-diol <=> 3-Demethylubiquinol. 5-Methoxy-2-methyl-3-(all-trans-polyprenyl)benzene-1,4-diol + Reduced acceptor + Oxygen <=> 3-Demethylubiquinol + Acceptor + H2O (R12067, EC 1.14.99.60). Catalysed by 3-demethoxyubiquinol 3-hydroxylase: ubiF (ACIH2S_05135).
9. 3-Demethylubiquinol <=> Ubiquinol. S-Adenosyl-L-methionine + 3-Demethylubiquinol <=> S-Adenosyl-L-homocysteine + Ubiquinol (R12657, EC 2.1.1.64). Catalysed by 2-polyprenyl-6-hydroxyphenyl methylase / 3-demethylubiquinone-9 3-methyltransferase: ubiG.

[C5 isoprenoid biosynthesis, non-mevalonate pathway (module M00096, complete in this genome)]
1. D-Glyceraldehyde 3-phosphate + Pyruvate <=> 1-Deoxy-D-xylulose 5-phosphate. Pyruvate + D-Glyceraldehyde 3-phosphate <=> 1-Deoxy-D-xylulose 5-phosphate + CO2 (R05636, EC 2.2.1.7). Catalysed by 1-deoxy-D-xylulose-5-phosphate synthase: dxs (ACIH2S_03890).
2. 1-Deoxy-D-xylulose 5-phosphate <=> 2-C-Methyl-D-erythritol 4-phosphate. 2-C-Methyl-D-erythritol 4-phosphate + NADP+ <=> 1-Deoxy-D-xylulose 5-phosphate + NADPH + H+ (R05688, EC 1.1.1.267). Catalysed by 1-deoxy-D-xylulose-5-phosphate reductoisomerase: ispC (ACIH2S_15395).
3. 2-C-Methyl-D-erythritol 4-phosphate <=> 4-(Cytidine 5'-diphospho)-2-C-methyl-D-erythritol. 2-C-Methyl-D-erythritol 4-phosphate + CTP <=> 4-(Cytidine 5'-diphospho)-2-C-methyl-D-erythritol + Diphosphate (R05633, EC 2.7.7.60). Catalysed by 2-C-methyl-D-erythritol 4-phosphate cytidylyltransferase: ispD (ACIH2S_15160).
4. 4-(Cytidine 5'-diphospho)-2-C-methyl-D-erythritol <=> 2-Phospho-4-(cytidine 5'-diphospho)-2-C-methyl-D-erythritol. 4-(Cytidine 5'-diphospho)-2-C-methyl-D-erythritol + ATP <=> 2-Phospho-4-(cytidine 5'-diphospho)-2-C-methyl-D-erythritol + ADP (R05634, EC 2.7.1.148). Catalysed by 4-diphosphocytidyl-2-C-methyl-D-erythritol kinase: ispE (ACIH2S_08690).
5. 2-Phospho-4-(cytidine 5'-diphospho)-2-C-methyl-D-erythritol <=> 2-C-Methyl-D-erythritol 2,4-cyclodiphosphate. 2-Phospho-4-(cytidine 5'-diphospho)-2-C-methyl-D-erythritol <=> 2-C-Methyl-D-erythritol 2,4-cyclodiphosphate + CMP (R05637, EC 4.6.1.12). Catalysed by 2-C-methyl-D-erythritol 2,4-cyclodiphosphate synthase: ispF (ACIH2S_15155).
6. 2-C-Methyl-D-erythritol 2,4-cyclodiphosphate <=> 1-Hydroxy-2-methyl-2-butenyl 4-diphosphate. 2-C-Methyl-D-erythritol 2,4-cyclodiphosphate + 2 Reduced ferredoxin <=> 1-Hydroxy-2-methyl-2-butenyl 4-diphosphate + H2O + 2 Oxidized ferredoxin (R08689, EC 1.17.7.1). Catalysed by (E)-4-hydroxy-3-methylbut-2-enyl-diphosphate synthase: ispG (ACIH2S_12695). Alternatively: 1-Hydroxy-2-methyl-2-butenyl 4-diphosphate + H2O + Oxidized flavodoxin <=> 2-C-Methyl-D-erythritol 2,4-cyclodiphosphate + Reduced flavodoxin (R10859, EC 1.17.7.3). Catalysed by (E)-4-hydroxy-3-methylbut-2-enyl-diphosphate synthase: ispG.
7. 1-Hydroxy-2-methyl-2-butenyl 4-diphosphate <=> Isopentenyl diphosphate. 1-Hydroxy-2-methyl-2-butenyl 4-diphosphate + 2 Reduced ferredoxin + 2 H+ <=> Isopentenyl diphosphate + 2 Oxidized ferredoxin + H2O (R05884, EC 1.17.7.4). Catalysed by 4-hydroxy-3-methylbut-2-en-1-yl diphosphate reductase: ispH (ACIH2S_03665).
8. Isopentenyl diphosphate <=> Dimethylallyl diphosphate (R01123, EC 5.3.3.2). Catalysed by isopentenyl-diphosphate Delta-isomerase: idi (ACIH2S_02795).

[Siroheme biosynthesis, glutamyl-tRNA => siroheme (module M00846, complete in this genome)]
1. L-Glutamyl-tRNA(Glu) <=> (S)-4-Amino-5-oxopentanoate. Reaction R04109 (hemA), as in step 2 of module M00121.
2. (S)-4-Amino-5-oxopentanoate <=> 5-Aminolevulinate. Reaction R02272 (hemL), as in step 3 of module M00121.
3. 5-Aminolevulinate <=> Porphobilinogen. Reaction R00036 (hemB), as in step 4 of module M00121.
4. Porphobilinogen <=> Hydroxymethylbilane. Reaction R00084 (hemC), as in step 5 of module M00121.
5. Hydroxymethylbilane <=> Uroporphyrinogen III. Reaction R03165 (ACIH2S_18270), as in step 6 of module M00121.
6. Uroporphyrinogen III <=> Precorrin 2. 2 S-Adenosyl-L-methionine + Uroporphyrinogen III <=> 2 S-Adenosyl-L-homocysteine + Precorrin 2 (R03194, EC 2.1.1.107). Catalysed by uroporphyrin-III C-methyltransferase / precorrin-2 dehydrogenase / sirohydrochlorin ferrochelatase: cysG (ACIH2S_15185); uroporphyrin-III C-methyltransferase: hemX (ACIH2S_18275).
7. Precorrin 2 <=> Sirohydrochlorin. Precorrin 2 + NAD+ <=> Sirohydrochlorin + NADH + H+ (R03947, EC 1.3.1.76). Catalysed by uroporphyrin-III C-methyltransferase / precorrin-2 dehydrogenase / sirohydrochlorin ferrochelatase: cysG.
8. Sirohydrochlorin <=> Siroheme. Siroheme + 2 H+ <=> Fe2+ + Sirohydrochlorin (R02864, EC 4.99.1.4). Catalysed by uroporphyrin-III C-methyltransferase / precorrin-2 dehydrogenase / sirohydrochlorin ferrochelatase: cysG.

[Ubiquinone biosynthesis, O2-independent, prokaryotes, chorismate (+ polyprenyl-PP) => ubiquinol (module M00989, complete in this genome)]
1. Chorismate <=> 4-Hydroxybenzoate. Reaction R01302 (ubiC), as in step 1 of module M00117.
2. 4-Hydroxybenzoate + all-trans-Polyprenyl diphosphate <=> 4-Hydroxy-3-polyprenylbenzoate. Reaction R05000 (ubiA), as in step 2 of module M00117.
3. 4-Hydroxy-3-polyprenylbenzoate <=> 2-Polyprenylphenol. Reaction R04985 (ubiD, ACIH2S_12245), as in step 3 of module M00117.
4. 2-Polyprenylphenol <=> 2-Polyprenyl-6-hydroxyphenol. 2-Polyprenylphenol + Prephenate + Acceptor <=> 2-Polyprenyl-6-hydroxyphenol + Phenylpyruvate + CO2 + Reduced acceptor (R13439, EC 1.97.1.15). Catalysed by 2-(all-trans-polyprenyl)phenol 6-hydroxylase (prephenate) UbiU: ACIH2S_17715; 2-(all-trans-polyprenyl)phenol 6-hydroxylase (prephenate) UbiV: ACIH2S_17720.
5. 2-Polyprenyl-6-hydroxyphenol <=> 2-Polyprenyl-6-methoxyphenol. Reaction R08769 (ubiG), as in step 5 of module M00117.
6. 2-Polyprenyl-6-methoxyphenol <=> 2-Methoxy-6-all-trans-polyprenyl-1,4-benzoquinol. 2-Polyprenyl-6-methoxyphenol + Prephenate + Acceptor <=> 2-Methoxy-6-all-trans-polyprenyl-1,4-benzoquinol + Phenylpyruvate + CO2 + Reduced acceptor (R13440, EC 1.97.1.15). Catalysed by 2-(all-trans-polyprenyl)phenol 6-hydroxylase (prephenate) UbiU: ACIH2S_17715; 2-(all-trans-polyprenyl)phenol 6-hydroxylase (prephenate) UbiV: ACIH2S_17720.
7. 2-Methoxy-6-all-trans-polyprenyl-1,4-benzoquinol <=> 5-Methoxy-2-methyl-3-(all-trans-polyprenyl)benzene-1,4-diol. Reaction R09737 (ubiE), as in step 7 of module M00117.
8. 5-Methoxy-2-methyl-3-(all-trans-polyprenyl)benzene-1,4-diol <=> 3-Demethylubiquinol. 5-Methoxy-2-methyl-3-(all-trans-polyprenyl)benzene-1,4-diol + Prephenate + Acceptor <=> 3-Demethylubiquinol + Phenylpyruvate + CO2 + Reduced acceptor (R13441, EC 1.97.1.15). Catalysed by 2-(all-trans-polyprenyl)phenol 6-hydroxylase (prephenate) UbiU: ACIH2S_17715; 2-(all-trans-polyprenyl)phenol 6-hydroxylase (prephenate) UbiV: ACIH2S_17720.
9. 3-Demethylubiquinol <=> Ubiquinol. Reaction R12657 (ubiG), as in step 9 of module M00117.

[Shikimate pathway, phosphoenolpyruvate + erythrose-4P => chorismate (module M00022, complete in this genome)]
1. Phosphoenolpyruvate + D-Erythrose 4-phosphate <=> 2-Dehydro-3-deoxy-D-arabino-heptonate 7-phosphate. Phosphoenolpyruvate + D-Erythrose 4-phosphate + H2O <=> 2-Dehydro-3-deoxy-D-arabino-heptonate 7-phosphate + Orthophosphate (R01826, EC 2.5.1.54). Catalysed by 3-deoxy-7-phosphoheptulonate synthase: ACIH2S_04840, aroG (ACIH2S_05440), ACIH2S_08140.
2. 2-Dehydro-3-deoxy-D-arabino-heptonate 7-phosphate <=> 3-Dehydroquinate. 2-Dehydro-3-deoxy-D-arabino-heptonate 7-phosphate <=> 3-Dehydroquinate + Orthophosphate (R03083, EC 4.2.3.4). Catalysed by 3-dehydroquinate synthase: aroB (ACIH2S_00430).
3. 3-Dehydroquinate <=> 3-Dehydroshikimate. 3-Dehydroquinate <=> 3-Dehydroshikimate + H2O (R03084, EC 4.2.1.10). Catalysed by 3-dehydroquinate dehydratase II: aroQ (ACIH2S_16350).
4. 3-Dehydroshikimate <=> Shikimate. Shikimate + NADP+ <=> 3-Dehydroshikimate + NADPH + H+ (R02413, EC 1.1.1.25). Catalysed by shikimate dehydrogenase: aroE (ACIH2S_18495).
5. Shikimate <=> Shikimate 3-phosphate. ATP + Shikimate <=> ADP + Shikimate 3-phosphate (R02412, EC 2.7.1.71). Catalysed by shikimate kinase: aroK (ACIH2S_00435), aroL (ACIH2S_04740).
6. Shikimate 3-phosphate <=> 5-O-(1-Carboxyvinyl)-3-phosphoshikimate. Phosphoenolpyruvate + Shikimate 3-phosphate <=> Orthophosphate + 5-O-(1-Carboxyvinyl)-3-phosphoshikimate (R03460, EC 2.5.1.19). Catalysed by 3-phosphoshikimate 1-carboxyvinyltransferase: aroA (ACIH2S_06440).
7. 5-O-(1-Carboxyvinyl)-3-phosphoshikimate <=> Chorismate. 5-O-(1-Carboxyvinyl)-3-phosphoshikimate <=> Chorismate + Orthophosphate (R01714, EC 4.2.3.5). Catalysed by chorismate synthase: aroC (ACIH2S_12385).

[Glyoxylate cycle (module M00012, complete in this genome)]
1. Acetyl-CoA + Oxaloacetate <=> Citrate. Citrate + CoA <=> Acetyl-CoA + H2O + Oxaloacetate (R00351, EC 2.3.3.1, 2.3.3.5). Catalysed by citrate synthase: ACIH2S_05305; 2-methylcitrate synthase: prpC (ACIH2S_13735).
2. Citrate <=> cis-Aconitate. Citrate <=> cis-Aconitate + H2O (R01325, EC 4.2.1.3). Catalysed by aconitate hydratase 2 / 2-methylisocitrate dehydratase: acnB (ACIH2S_13945); aconitate hydratase A / 2-methylisocitrate dehydratase: acnA (ACIH2S_09830).
3. cis-Aconitate <=> Isocitrate. Isocitrate <=> cis-Aconitate + H2O (R01900, EC 4.2.1.3). Catalysed by aconitate hydratase 2 / 2-methylisocitrate dehydratase: acnB; aconitate hydratase A / 2-methylisocitrate dehydratase: acnA.
4. Isocitrate <=> Glyoxylate. Isocitrate <=> Succinate + Glyoxylate (R00479, EC 4.1.3.1). Catalysed by isocitrate/methylisocitrate lyase: aceA (ACIH2S_01980).
5. Acetyl-CoA + Glyoxylate <=> (S)-Malate. (S)-Malate + CoA <=> Acetyl-CoA + H2O + Glyoxylate (R00472, EC 2.3.3.9). Catalysed by malate synthase: aceB (ACIH2S_01975).
6. (S)-Malate <=> Oxaloacetate. (S)-Malate + NAD+ <=> Oxaloacetate + NADH + H+ (R00342, EC 1.1.1.37). Catalysed by malate dehydrogenase: mdh (ACIH2S_17890).

[Threonine biosynthesis, aspartate => homoserine => threonine (module M00018, complete in this genome)]
1. L-Aspartate <=> 4-Phospho-L-aspartate. ATP + L-Aspartate <=> ADP + 4-Phospho-L-aspartate (R00480, EC 2.7.2.4). Catalysed by aspartate kinase: lysC (ACIH2S_02040); bifunctional aspartokinase / homoserine dehydrogenase 1: thrA (ACIH2S_03560); bifunctional aspartokinase / homoserine dehydrogenase 2: ACIH2S_18855.
2. 4-Phospho-L-aspartate <=> L-Aspartate 4-semialdehyde. L-Aspartate 4-semialdehyde + Orthophosphate + NADP+ <=> 4-Phospho-L-aspartate + NADPH + H+ (R02291, EC 1.2.1.11). Catalysed by aspartate-semialdehyde dehydrogenase: asd (ACIH2S_00030).
